Model Exported from COBRA Toolbox (emilpaulitz/PCM): lipid remodeling, cold stress (part 2 of 3)
Organism: an organism or community that the file does not name
307 reactions and 2 genes.

104. phytyl ester synthase, EC 2.3.1.-
   [FA0706] 16:0-acp [Hexadecanoyl-[acyl-carrier-protein]] [chloroplast] + [GL0201] DG(18:1(9Z)_18:2(9Z,12Z)) [chloroplastMembrane] + 0.462339 prot_G00738 [chloroplast] → holo-[acyl-carrier-protein] [chloroplast] + [GL0301] TG(16:0_18:1(9Z)_18:2(9Z,12Z)) [plastoglobuli]
   Genes: ATSus_1_3G35930

105. phytyl ester synthase, EC 2.3.1.-
   [FA0706] 16:0-acp [Hexadecanoyl-[acyl-carrier-protein]] [chloroplast] + [GL0201] DG(18:2(9Z,12Z)/18:2(9Z,12Z)) [chloroplastMembrane] + 0.459252 prot_G00340 [chloroplast] → holo-[acyl-carrier-protein] [chloroplast] + [GL0301] TG(18:2(9Z,12Z)/18:2(9Z,12Z)/16:0) [plastoglobuli]
   Genes: ATSus_1_1G49760

106. phytyl ester synthase, EC 2.3.1.-
   [FA0706] 16:0-acp [Hexadecanoyl-[acyl-carrier-protein]] [chloroplast] + [GL0201] DG(18:2(9Z,12Z)/18:2(9Z,12Z)) [chloroplastMembrane] + 0.462339 prot_G00738 [chloroplast] → holo-[acyl-carrier-protein] [chloroplast] + [GL0301] TG(18:2(9Z,12Z)/18:2(9Z,12Z)/16:0) [plastoglobuli]
   Genes: ATSus_1_3G35930

107. phytyl ester synthase, EC 2.3.1.-
   [FA0706] 16:0-acp [Hexadecanoyl-[acyl-carrier-protein]] [chloroplast] + [GL0201] DG(18:2(9Z,12Z)_18:3(9Z,12Z,15Z)) [chloroplastMembrane] + 0.459252 prot_G00340 [chloroplast] → holo-[acyl-carrier-protein] [chloroplast] + [GL0301] TG(16:0_18:2(9Z,12Z)_18:3(9Z,12Z,15Z)) [plastoglobuli]
   Genes: ATSus_1_1G49760

108. phytyl ester synthase, EC 2.3.1.-
   [FA0706] 16:0-acp [Hexadecanoyl-[acyl-carrier-protein]] [chloroplast] + [GL0201] DG(18:2(9Z,12Z)_18:3(9Z,12Z,15Z)) [chloroplastMembrane] + 0.462339 prot_G00738 [chloroplast] → holo-[acyl-carrier-protein] [chloroplast] + [GL0301] TG(16:0_18:2(9Z,12Z)_18:3(9Z,12Z,15Z)) [plastoglobuli]
   Genes: ATSus_1_3G35930

109. phytyl ester synthase, EC 2.3.1.-
   [FA0705] CoA 16:1(7Z) [cis-hexadec-7-enoyl-CoA] [chloroplastMembrane] + [GL0201] DG(16:1(7Z)_16:0) [chloroplastMembrane] + 0.459252 prot_G00340 [chloroplast] → CoA [chloroplast] + [GL0301] TG(16:0_16:1(7Z)_16:1(7Z)) [plastoglobuli]
   Genes: ATSus_1_1G49760

110. phytyl ester synthase, EC 2.3.1.-
   [FA0705] CoA 16:1(7Z) [cis-hexadec-7-enoyl-CoA] [chloroplastMembrane] + [GL0201] DG(16:1(7Z)_16:0) [chloroplastMembrane] + 0.462339 prot_G00738 [chloroplast] → CoA [chloroplast] + [GL0301] TG(16:0_16:1(7Z)_16:1(7Z)) [plastoglobuli]
   Genes: ATSus_1_3G35930

111. phytyl ester synthase, EC 2.3.1.-
   [FA0705] CoA 16:1(7Z) [cis-hexadec-7-enoyl-CoA] [chloroplastMembrane] + [GL0201] DG(16:1(7Z)/16:1(7Z)) [chloroplastMembrane] + 0.459252 prot_G00340 [chloroplast] → CoA [chloroplast] + [GL0301] TG(16:1(7Z)/16:1(7Z)/16:1(7Z)) [plastoglobuli]
   Genes: ATSus_1_1G49760

112. phytyl ester synthase, EC 2.3.1.-
   [FA0705] CoA 16:1(7Z) [cis-hexadec-7-enoyl-CoA] [chloroplastMembrane] + [GL0201] DG(16:1(7Z)/16:1(7Z)) [chloroplastMembrane] + 0.462339 prot_G00738 [chloroplast] → CoA [chloroplast] + [GL0301] TG(16:1(7Z)/16:1(7Z)/16:1(7Z)) [plastoglobuli]
   Genes: ATSus_1_3G35930

113. phytyl ester synthase, EC 2.3.1.-
   [FA0705] CoA 16:1(7Z) [cis-hexadec-7-enoyl-CoA] [chloroplastMembrane] + [GL0201] DG(16:1(7Z)_16:2(7Z,10Z)) [chloroplastMembrane] + 0.459252 prot_G00340 [chloroplast] → CoA [chloroplast] + [GL0301] TG(16:1(7Z)_16:1(7Z)_16:2(7Z,10Z)) [plastoglobuli]
   Genes: ATSus_1_1G49760

114. phytyl ester synthase, EC 2.3.1.-
   [FA0705] CoA 16:1(7Z) [cis-hexadec-7-enoyl-CoA] [chloroplastMembrane] + [GL0201] DG(16:1(7Z)_16:2(7Z,10Z)) [chloroplastMembrane] + 0.462339 prot_G00738 [chloroplast] → CoA [chloroplast] + [GL0301] TG(16:1(7Z)_16:1(7Z)_16:2(7Z,10Z)) [plastoglobuli]
   Genes: ATSus_1_3G35930

115. phytyl ester synthase, EC 2.3.1.-
   [FA0705] CoA 16:1(7Z) [cis-hexadec-7-enoyl-CoA] [chloroplastMembrane] + [GL0201] DG(16:2(7Z,10Z)/16:2(7Z,10Z)) [chloroplastMembrane] + 0.459252 prot_G00340 [chloroplast] → CoA [chloroplast] + [GL0301] TG(16:1(7Z)_16:2(7Z,10Z)_16:2(7Z,10Z)) [plastoglobuli]
   Genes: ATSus_1_1G49760

116. phytyl ester synthase, EC 2.3.1.-
   [FA0705] CoA 16:1(7Z) [cis-hexadec-7-enoyl-CoA] [chloroplastMembrane] + [GL0201] DG(16:2(7Z,10Z)/16:2(7Z,10Z)) [chloroplastMembrane] + 0.462339 prot_G00738 [chloroplast] → CoA [chloroplast] + [GL0301] TG(16:1(7Z)_16:2(7Z,10Z)_16:2(7Z,10Z)) [plastoglobuli]
   Genes: ATSus_1_3G35930

117. phytyl ester synthase, EC 2.3.1.-
   [FA0705] CoA 16:1(7Z) [cis-hexadec-7-enoyl-CoA] [chloroplastMembrane] + [GL0201] DG(18:1(9Z)/16:0), prokaryotic [chloroplastMembrane] + 0.459252 prot_G00340 [chloroplast] → CoA [chloroplast] + [GL0301] TG(16:0_16:1(7Z)_18:1(9Z)) [plastoglobuli]
   Genes: ATSus_1_1G49760

118. phytyl ester synthase, EC 2.3.1.-
   [FA0705] CoA 16:1(7Z) [cis-hexadec-7-enoyl-CoA] [chloroplastMembrane] + [GL0201] DG(18:1(9Z)/16:0), prokaryotic [chloroplastMembrane] + 0.462339 prot_G00738 [chloroplast] → CoA [chloroplast] + [GL0301] TG(16:0_16:1(7Z)_18:1(9Z)) [plastoglobuli]
   Genes: ATSus_1_3G35930

119. phytyl ester synthase, EC 2.3.1.-
   [FA0705] CoA 16:1(7Z) [cis-hexadec-7-enoyl-CoA] [chloroplastMembrane] + [GL0201] DG(18:1(9Z)/16:1(7Z)), prokaryotic [chloroplastMembrane] + 0.459252 prot_G00340 [chloroplast] → CoA [chloroplast] + [GL0301] TG(16:1(7Z)_16:1(7Z)_18:1(9Z)) [plastoglobuli]
   Genes: ATSus_1_1G49760

120. phytyl ester synthase, EC 2.3.1.-
   [FA0705] CoA 16:1(7Z) [cis-hexadec-7-enoyl-CoA] [chloroplastMembrane] + [GL0201] DG(18:1(9Z)/16:1(7Z)), prokaryotic [chloroplastMembrane] + 0.462339 prot_G00738 [chloroplast] → CoA [chloroplast] + [GL0301] TG(16:1(7Z)_16:1(7Z)_18:1(9Z)) [plastoglobuli]
   Genes: ATSus_1_3G35930

121. phytyl ester synthase, EC 2.3.1.-
   [FA0705] CoA 16:1(7Z) [cis-hexadec-7-enoyl-CoA] [chloroplastMembrane] + [GL0201] DG(16:0/18:3(9Z,12Z,15Z)), eukaryotic [chloroplastMembrane] + 0.459252 prot_G00340 [chloroplast] → CoA [chloroplast] + [GL0301] TG(16:0_16:1(7Z)_18:3(9Z,12Z,15Z)) [plastoglobuli]
   Genes: ATSus_1_1G49760

122. phytyl ester synthase, EC 2.3.1.-
   [FA0705] CoA 16:1(7Z) [cis-hexadec-7-enoyl-CoA] [chloroplastMembrane] + [GL0201] DG(16:0/18:3(9Z,12Z,15Z)), eukaryotic [chloroplastMembrane] + 0.462339 prot_G00738 [chloroplast] → CoA [chloroplast] + [GL0301] TG(16:0_16:1(7Z)_18:3(9Z,12Z,15Z)) [plastoglobuli]
   Genes: ATSus_1_3G35930

123. phytyl ester synthase, EC 2.3.1.-
   [FA0705] CoA 16:1(7Z) [cis-hexadec-7-enoyl-CoA] [chloroplastMembrane] + [GL0201] DG(18:1(9Z)/16:2(7Z,10Z)), prokaryotic [chloroplastMembrane] + 0.459252 prot_G00340 [chloroplast] → CoA [chloroplast] + [GL0301] TG(16:1(7Z)_16:2(7Z,10Z)_18:1(9Z)) [plastoglobuli]
   Genes: ATSus_1_1G49760

124. phytyl ester synthase, EC 2.3.1.-
   [FA0705] CoA 16:1(7Z) [cis-hexadec-7-enoyl-CoA] [chloroplastMembrane] + [GL0201] DG(18:1(9Z)/16:2(7Z,10Z)), prokaryotic [chloroplastMembrane] + 0.462339 prot_G00738 [chloroplast] → CoA [chloroplast] + [GL0301] TG(16:1(7Z)_16:2(7Z,10Z)_18:1(9Z)) [plastoglobuli]
   Genes: ATSus_1_3G35930

125. phytyl ester synthase, EC 2.3.1.-
   [FA0706] 16:0-acp [Hexadecanoyl-[acyl-carrier-protein]] [chloroplast] + [GL0201] DG(16:1(7Z)_16:0) [chloroplastMembrane] + 0.459252 prot_G00340 [chloroplast] → holo-[acyl-carrier-protein] [chloroplast] + [GL0301] TG(16:0_16:0_16:1(7Z)) [plastoglobuli]
   Genes: ATSus_1_1G49760

126. phytyl ester synthase, EC 2.3.1.-
   [FA0706] 16:0-acp [Hexadecanoyl-[acyl-carrier-protein]] [chloroplast] + [GL0201] DG(16:1(7Z)_16:0) [chloroplastMembrane] + 0.462339 prot_G00738 [chloroplast] → holo-[acyl-carrier-protein] [chloroplast] + [GL0301] TG(16:0_16:0_16:1(7Z)) [plastoglobuli]
   Genes: ATSus_1_3G35930

127. phytyl ester synthase, EC 2.3.1.-
   [FA0705] CoA 16:1(7Z) [cis-hexadec-7-enoyl-CoA] [chloroplastMembrane] + [GL0201] DG(18:2(9Z,12Z)/16:1(7Z)), prokaryotic [chloroplastMembrane] + 0.459252 prot_G00340 [chloroplast] → CoA [chloroplast] + [GL0301] TG(16:1(7Z)_16:1(7Z)_18:2(9Z,12Z)) [plastoglobuli]
   Genes: ATSus_1_1G49760

128. phytyl ester synthase, EC 2.3.1.-
   [FA0705] CoA 16:1(7Z) [cis-hexadec-7-enoyl-CoA] [chloroplastMembrane] + [GL0201] DG(18:2(9Z,12Z)/16:1(7Z)), prokaryotic [chloroplastMembrane] + 0.462339 prot_G00738 [chloroplast] → CoA [chloroplast] + [GL0301] TG(16:1(7Z)_16:1(7Z)_18:2(9Z,12Z)) [plastoglobuli]
   Genes: ATSus_1_3G35930

129. phytyl ester synthase, EC 2.3.1.-
   [FA0705] CoA 16:1(7Z) [cis-hexadec-7-enoyl-CoA] [chloroplastMembrane] + [GL0201] DG(18:2(9Z,12Z)/16:2(7Z,10Z)), prokaryotic [chloroplastMembrane] + 0.459252 prot_G00340 [chloroplast] → CoA [chloroplast] + [GL0301] TG(16:1(7Z)_16:2(7Z,10Z)_18:2(9Z,12Z)) [plastoglobuli]
   Genes: ATSus_1_1G49760

130. phytyl ester synthase, EC 2.3.1.-
   [FA0705] CoA 16:1(7Z) [cis-hexadec-7-enoyl-CoA] [chloroplastMembrane] + [GL0201] DG(18:2(9Z,12Z)/16:2(7Z,10Z)), prokaryotic [chloroplastMembrane] + 0.462339 prot_G00738 [chloroplast] → CoA [chloroplast] + [GL0301] TG(16:1(7Z)_16:2(7Z,10Z)_18:2(9Z,12Z)) [plastoglobuli]
   Genes: ATSus_1_3G35930

131. phytyl ester synthase, EC 2.3.1.-
   [FA0705] CoA 16:1(7Z) [cis-hexadec-7-enoyl-CoA] [chloroplastMembrane] + [GL0201] DG(18:2(9Z,12Z)/16:3(7Z,10Z,13Z)), prokaryotic [chloroplastMembrane] + 0.459252 prot_G00340 [chloroplast] → CoA [chloroplast] + [GL0301] TG(16:1(7Z)_16:3(7Z,10Z,13Z)_18:2(9Z,12Z)) [plastoglobuli]
   Genes: ATSus_1_1G49760

132. phytyl ester synthase, EC 2.3.1.-
   [FA0705] CoA 16:1(7Z) [cis-hexadec-7-enoyl-CoA] [chloroplastMembrane] + [GL0201] DG(18:2(9Z,12Z)/16:3(7Z,10Z,13Z)), prokaryotic [chloroplastMembrane] + 0.462339 prot_G00738 [chloroplast] → CoA [chloroplast] + [GL0301] TG(16:1(7Z)_16:3(7Z,10Z,13Z)_18:2(9Z,12Z)) [plastoglobuli]
   Genes: ATSus_1_3G35930

133. phytyl ester synthase, EC 2.3.1.-
   [FA0705] CoA 16:1(7Z) [cis-hexadec-7-enoyl-CoA] [chloroplastMembrane] + [GL0201] DG(18:3(9Z,12Z,15Z)/16:2(7Z,10Z)), prokaryotic [chloroplastMembrane] + 0.459252 prot_G00340 [chloroplast] → CoA [chloroplast] + [GL0301] TG(16:1(7Z)_16:2(7Z,10Z)_18:3(9Z,12Z,15Z)) [plastoglobuli]
   Genes: ATSus_1_1G49760

134. phytyl ester synthase, EC 2.3.1.-
   [FA0705] CoA 16:1(7Z) [cis-hexadec-7-enoyl-CoA] [chloroplastMembrane] + [GL0201] DG(18:3(9Z,12Z,15Z)/16:2(7Z,10Z)), prokaryotic [chloroplastMembrane] + 0.462339 prot_G00738 [chloroplast] → CoA [chloroplast] + [GL0301] TG(16:1(7Z)_16:2(7Z,10Z)_18:3(9Z,12Z,15Z)) [plastoglobuli]
   Genes: ATSus_1_3G35930

135. phytyl ester synthase, EC 2.3.1.-
   [FA0705] CoA 16:1(7Z) [cis-hexadec-7-enoyl-CoA] [chloroplastMembrane] + [GL0201] DG(18:3(9Z,12Z,15Z)/16:3(7Z,10Z,13Z)), prokaryotic [chloroplastMembrane] + 0.459252 prot_G00340 [chloroplast] → CoA [chloroplast] + [GL0301] TG(18:3(9Z,12Z,15Z)/16:3(7Z,10Z,13Z)/16:1(7Z)) [plastoglobuli]
   Genes: ATSus_1_1G49760

136. phytyl ester synthase, EC 2.3.1.-
   [FA0705] CoA 16:1(7Z) [cis-hexadec-7-enoyl-CoA] [chloroplastMembrane] + [GL0201] DG(18:3(9Z,12Z,15Z)/16:3(7Z,10Z,13Z)), prokaryotic [chloroplastMembrane] + 0.462339 prot_G00738 [chloroplast] → CoA [chloroplast] + [GL0301] TG(18:3(9Z,12Z,15Z)/16:3(7Z,10Z,13Z)/16:1(7Z)) [plastoglobuli]
   Genes: ATSus_1_3G35930

137. phytyl ester synthase, EC 2.3.1.-
   [FA0705] CoA 16:1(7Z) [cis-hexadec-7-enoyl-CoA] [chloroplastMembrane] + [GL0201] DG(18:1(9Z)_18:2(9Z,12Z)) [chloroplastMembrane] + 0.459252 prot_G00340 [chloroplast] → CoA [chloroplast] + [GL0301] TG(16:1(7Z)_18:1(9Z)_18:2(9Z,12Z)) [plastoglobuli]
   Genes: ATSus_1_1G49760

138. phytyl ester synthase, EC 2.3.1.-
   [FA0705] CoA 16:1(7Z) [cis-hexadec-7-enoyl-CoA] [chloroplastMembrane] + [GL0201] DG(18:1(9Z)_18:2(9Z,12Z)) [chloroplastMembrane] + 0.462339 prot_G00738 [chloroplast] → CoA [chloroplast] + [GL0301] TG(16:1(7Z)_18:1(9Z)_18:2(9Z,12Z)) [plastoglobuli]
   Genes: ATSus_1_3G35930

139. phytyl ester synthase, EC 2.3.1.-
   [FA0705] CoA 16:1(7Z) [cis-hexadec-7-enoyl-CoA] [chloroplastMembrane] + [GL0201] DG(18:2(9Z,12Z)/18:2(9Z,12Z)) [chloroplastMembrane] + 0.459252 prot_G00340 [chloroplast] → CoA [chloroplast] + [GL0301] TG(16:1(7Z)_18:2(9Z,12Z)_18:2(9Z,12Z)) [plastoglobuli]
   Genes: ATSus_1_1G49760

140. phytyl ester synthase, EC 2.3.1.-
   [FA0705] CoA 16:1(7Z) [cis-hexadec-7-enoyl-CoA] [chloroplastMembrane] + [GL0201] DG(18:2(9Z,12Z)/18:2(9Z,12Z)) [chloroplastMembrane] + 0.462339 prot_G00738 [chloroplast] → CoA [chloroplast] + [GL0301] TG(16:1(7Z)_18:2(9Z,12Z)_18:2(9Z,12Z)) [plastoglobuli]
   Genes: ATSus_1_3G35930

141. phytyl ester synthase, EC 2.3.1.-
   [FA0705] CoA 16:1(7Z) [cis-hexadec-7-enoyl-CoA] [chloroplastMembrane] + [GL0201] DG(18:2(9Z,12Z)_18:3(9Z,12Z,15Z)) [chloroplastMembrane] + 0.459252 prot_G00340 [chloroplast] → CoA [chloroplast] + [GL0301] TG(16:1(7Z)_18:2(9Z,12Z)_18:3(9Z,12Z,15Z)) [plastoglobuli]
   Genes: ATSus_1_1G49760

142. phytyl ester synthase, EC 2.3.1.-
   [FA0705] CoA 16:1(7Z) [cis-hexadec-7-enoyl-CoA] [chloroplastMembrane] + [GL0201] DG(18:2(9Z,12Z)_18:3(9Z,12Z,15Z)) [chloroplastMembrane] + 0.462339 prot_G00738 [chloroplast] → CoA [chloroplast] + [GL0301] TG(16:1(7Z)_18:2(9Z,12Z)_18:3(9Z,12Z,15Z)) [plastoglobuli]
   Genes: ATSus_1_3G35930

143. phytyl ester synthase, EC 2.3.1.-
   [FA0706] 16:0-acp [Hexadecanoyl-[acyl-carrier-protein]] [chloroplast] + [GL0201] DG(16:1(7Z)/16:1(7Z)) [chloroplastMembrane] + 0.459252 prot_G00340 [chloroplast] → holo-[acyl-carrier-protein] [chloroplast] + [GL0301] TG(16:0_16:1(7Z)_16:1(7Z)) [plastoglobuli]
   Genes: ATSus_1_1G49760

144. phytyl ester synthase, EC 2.3.1.-
   [FA0706] 16:0-acp [Hexadecanoyl-[acyl-carrier-protein]] [chloroplast] + [GL0201] DG(16:1(7Z)/16:1(7Z)) [chloroplastMembrane] + 0.462339 prot_G00738 [chloroplast] → holo-[acyl-carrier-protein] [chloroplast] + [GL0301] TG(16:0_16:1(7Z)_16:1(7Z)) [plastoglobuli]
   Genes: ATSus_1_3G35930

145. phytyl ester synthase, EC 2.3.1.-
   [FA0705] CoA 16:2(7Z,10Z) [(7Z,10Z)-Hexadecadienoyl-CoA] [chloroplastMembrane] + [GL0201] DG(16:1(7Z)_16:0) [chloroplastMembrane] + 0.459252 prot_G00340 [chloroplast] → CoA [chloroplast] + [GL0301] TG(16:0_16:1(7Z)_16:2(7Z,10Z)) [plastoglobuli]
   Genes: ATSus_1_1G49760

146. phytyl ester synthase, EC 2.3.1.-
   [FA0705] CoA 16:2(7Z,10Z) [(7Z,10Z)-Hexadecadienoyl-CoA] [chloroplastMembrane] + [GL0201] DG(16:1(7Z)_16:0) [chloroplastMembrane] + 0.462339 prot_G00738 [chloroplast] → CoA [chloroplast] + [GL0301] TG(16:0_16:1(7Z)_16:2(7Z,10Z)) [plastoglobuli]
   Genes: ATSus_1_3G35930

147. phytyl ester synthase, EC 2.3.1.-
   [FA0705] CoA 16:2(7Z,10Z) [(7Z,10Z)-Hexadecadienoyl-CoA] [chloroplastMembrane] + [GL0201] DG(16:1(7Z)/16:1(7Z)) [chloroplastMembrane] + 0.459252 prot_G00340 [chloroplast] → CoA [chloroplast] + [GL0301] TG(16:1(7Z)_16:1(7Z)_16:2(7Z,10Z)) [plastoglobuli]
   Genes: ATSus_1_1G49760

148. phytyl ester synthase, EC 2.3.1.-
   [FA0705] CoA 16:2(7Z,10Z) [(7Z,10Z)-Hexadecadienoyl-CoA] [chloroplastMembrane] + [GL0201] DG(16:1(7Z)/16:1(7Z)) [chloroplastMembrane] + 0.462339 prot_G00738 [chloroplast] → CoA [chloroplast] + [GL0301] TG(16:1(7Z)_16:1(7Z)_16:2(7Z,10Z)) [plastoglobuli]
   Genes: ATSus_1_3G35930

149. phytyl ester synthase, EC 2.3.1.-
   [FA0705] CoA 16:2(7Z,10Z) [(7Z,10Z)-Hexadecadienoyl-CoA] [chloroplastMembrane] + [GL0201] DG(16:1(7Z)_16:2(7Z,10Z)) [chloroplastMembrane] + 0.459252 prot_G00340 [chloroplast] → CoA [chloroplast] + [GL0301] TG(16:1(7Z)_16:2(7Z,10Z)_16:2(7Z,10Z)) [plastoglobuli]
   Genes: ATSus_1_1G49760

150. phytyl ester synthase, EC 2.3.1.-
   [FA0705] CoA 16:2(7Z,10Z) [(7Z,10Z)-Hexadecadienoyl-CoA] [chloroplastMembrane] + [GL0201] DG(16:1(7Z)_16:2(7Z,10Z)) [chloroplastMembrane] + 0.462339 prot_G00738 [chloroplast] → CoA [chloroplast] + [GL0301] TG(16:1(7Z)_16:2(7Z,10Z)_16:2(7Z,10Z)) [plastoglobuli]
   Genes: ATSus_1_3G35930

151. phytyl ester synthase, EC 2.3.1.-
   [FA0705] CoA 16:2(7Z,10Z) [(7Z,10Z)-Hexadecadienoyl-CoA] [chloroplastMembrane] + [GL0201] DG(16:2(7Z,10Z)/16:2(7Z,10Z)) [chloroplastMembrane] + 0.459252 prot_G00340 [chloroplast] → CoA [chloroplast] + [GL0301] TG(16:2(7Z,10Z)/16:2(7Z,10Z)/16:2(7Z,10Z)) [plastoglobuli]
   Genes: ATSus_1_1G49760

152. phytyl ester synthase, EC 2.3.1.-
   [FA0705] CoA 16:2(7Z,10Z) [(7Z,10Z)-Hexadecadienoyl-CoA] [chloroplastMembrane] + [GL0201] DG(16:2(7Z,10Z)/16:2(7Z,10Z)) [chloroplastMembrane] + 0.462339 prot_G00738 [chloroplast] → CoA [chloroplast] + [GL0301] TG(16:2(7Z,10Z)/16:2(7Z,10Z)/16:2(7Z,10Z)) [plastoglobuli]
   Genes: ATSus_1_3G35930

153. phytyl ester synthase, EC 2.3.1.-
   [FA0705] CoA 16:2(7Z,10Z) [(7Z,10Z)-Hexadecadienoyl-CoA] [chloroplastMembrane] + [GL0201] DG(18:1(9Z)/16:0), prokaryotic [chloroplastMembrane] + 0.459252 prot_G00340 [chloroplast] → CoA [chloroplast] + [GL0301] TG(16:0_16:2(7Z,10Z)_18:1(9Z)) [plastoglobuli]
   Genes: ATSus_1_1G49760

154. phytyl ester synthase, EC 2.3.1.-
   [FA0705] CoA 16:2(7Z,10Z) [(7Z,10Z)-Hexadecadienoyl-CoA] [chloroplastMembrane] + [GL0201] DG(18:1(9Z)/16:0), prokaryotic [chloroplastMembrane] + 0.462339 prot_G00738 [chloroplast] → CoA [chloroplast] + [GL0301] TG(16:0_16:2(7Z,10Z)_18:1(9Z)) [plastoglobuli]
   Genes: ATSus_1_3G35930

155. phytyl ester synthase, EC 2.3.1.-
   [FA0705] CoA 16:2(7Z,10Z) [(7Z,10Z)-Hexadecadienoyl-CoA] [chloroplastMembrane] + [GL0201] DG(18:1(9Z)/16:1(7Z)), prokaryotic [chloroplastMembrane] + 0.459252 prot_G00340 [chloroplast] → CoA [chloroplast] + [GL0301] TG(16:1(7Z)_16:2(7Z,10Z)_18:1(9Z)) [plastoglobuli]
   Genes: ATSus_1_1G49760

156. phytyl ester synthase, EC 2.3.1.-
   [FA0705] CoA 16:2(7Z,10Z) [(7Z,10Z)-Hexadecadienoyl-CoA] [chloroplastMembrane] + [GL0201] DG(18:1(9Z)/16:1(7Z)), prokaryotic [chloroplastMembrane] + 0.462339 prot_G00738 [chloroplast] → CoA [chloroplast] + [GL0301] TG(16:1(7Z)_16:2(7Z,10Z)_18:1(9Z)) [plastoglobuli]
   Genes: ATSus_1_3G35930

157. phytyl ester synthase, EC 2.3.1.-
   [FA0705] CoA 16:2(7Z,10Z) [(7Z,10Z)-Hexadecadienoyl-CoA] [chloroplastMembrane] + [GL0201] DG(16:0/18:3(9Z,12Z,15Z)), eukaryotic [chloroplastMembrane] + 0.459252 prot_G00340 [chloroplast] → CoA [chloroplast] + [GL0301] TG(16:0_16:2(7Z,10Z)_18:3(9Z,12Z,15Z)) [plastoglobuli]
   Genes: ATSus_1_1G49760

158. phytyl ester synthase, EC 2.3.1.-
   [FA0705] CoA 16:2(7Z,10Z) [(7Z,10Z)-Hexadecadienoyl-CoA] [chloroplastMembrane] + [GL0201] DG(16:0/18:3(9Z,12Z,15Z)), eukaryotic [chloroplastMembrane] + 0.462339 prot_G00738 [chloroplast] → CoA [chloroplast] + [GL0301] TG(16:0_16:2(7Z,10Z)_18:3(9Z,12Z,15Z)) [plastoglobuli]
   Genes: ATSus_1_3G35930

159. phytyl ester synthase, EC 2.3.1.-
   [FA0705] CoA 16:2(7Z,10Z) [(7Z,10Z)-Hexadecadienoyl-CoA] [chloroplastMembrane] + [GL0201] DG(18:1(9Z)/16:2(7Z,10Z)), prokaryotic [chloroplastMembrane] + 0.459252 prot_G00340 [chloroplast] → CoA [chloroplast] + [GL0301] TG(16:2(7Z,10Z)_16:2(7Z,10Z)_18:1(9Z)) [plastoglobuli]
   Genes: ATSus_1_1G49760

160. phytyl ester synthase, EC 2.3.1.-
   [FA0705] CoA 16:2(7Z,10Z) [(7Z,10Z)-Hexadecadienoyl-CoA] [chloroplastMembrane] + [GL0201] DG(18:1(9Z)/16:2(7Z,10Z)), prokaryotic [chloroplastMembrane] + 0.462339 prot_G00738 [chloroplast] → CoA [chloroplast] + [GL0301] TG(16:2(7Z,10Z)_16:2(7Z,10Z)_18:1(9Z)) [plastoglobuli]
   Genes: ATSus_1_3G35930

161. phytyl ester synthase, EC 2.3.1.-
   [FA0705] CoA 16:2(7Z,10Z) [(7Z,10Z)-Hexadecadienoyl-CoA] [chloroplastMembrane] + [GL0201] DG(18:2(9Z,12Z)/16:1(7Z)), prokaryotic [chloroplastMembrane] + 0.459252 prot_G00340 [chloroplast] → CoA [chloroplast] + [GL0301] TG(16:1(7Z)_16:2(7Z,10Z)_18:2(9Z,12Z)) [plastoglobuli]
   Genes: ATSus_1_1G49760

162. phytyl ester synthase, EC 2.3.1.-
   [FA0705] CoA 16:2(7Z,10Z) [(7Z,10Z)-Hexadecadienoyl-CoA] [chloroplastMembrane] + [GL0201] DG(18:2(9Z,12Z)/16:1(7Z)), prokaryotic [chloroplastMembrane] + 0.462339 prot_G00738 [chloroplast] → CoA [chloroplast] + [GL0301] TG(16:1(7Z)_16:2(7Z,10Z)_18:2(9Z,12Z)) [plastoglobuli]
   Genes: ATSus_1_3G35930

163. phytyl ester synthase, EC 2.3.1.-
   [FA0706] 16:0-acp [Hexadecanoyl-[acyl-carrier-protein]] [chloroplast] + [GL0201] DG(16:1(7Z)_16:2(7Z,10Z)) [chloroplastMembrane] + 0.459252 prot_G00340 [chloroplast] → holo-[acyl-carrier-protein] [chloroplast] + [GL0301] TG(16:0_16:1(7Z)_16:2(7Z,10Z)) [plastoglobuli]
   Genes: ATSus_1_1G49760

164. phytyl ester synthase, EC 2.3.1.-
   [FA0706] 16:0-acp [Hexadecanoyl-[acyl-carrier-protein]] [chloroplast] + [GL0201] DG(16:1(7Z)_16:2(7Z,10Z)) [chloroplastMembrane] + 0.462339 prot_G00738 [chloroplast] → holo-[acyl-carrier-protein] [chloroplast] + [GL0301] TG(16:0_16:1(7Z)_16:2(7Z,10Z)) [plastoglobuli]
   Genes: ATSus_1_3G35930

165. phytyl ester synthase, EC 2.3.1.-
   [FA0705] CoA 16:2(7Z,10Z) [(7Z,10Z)-Hexadecadienoyl-CoA] [chloroplastMembrane] + [GL0201] DG(18:2(9Z,12Z)/16:2(7Z,10Z)), prokaryotic [chloroplastMembrane] + 0.459252 prot_G00340 [chloroplast] → CoA [chloroplast] + [GL0301] TG(16:2(7Z,10Z)_16:2(7Z,10Z)_18:2(9Z,12Z)) [plastoglobuli]
   Genes: ATSus_1_1G49760

166. phytyl ester synthase, EC 2.3.1.-
   [FA0705] CoA 16:2(7Z,10Z) [(7Z,10Z)-Hexadecadienoyl-CoA] [chloroplastMembrane] + [GL0201] DG(18:2(9Z,12Z)/16:2(7Z,10Z)), prokaryotic [chloroplastMembrane] + 0.462339 prot_G00738 [chloroplast] → CoA [chloroplast] + [GL0301] TG(16:2(7Z,10Z)_16:2(7Z,10Z)_18:2(9Z,12Z)) [plastoglobuli]
   Genes: ATSus_1_3G35930

167. phytyl ester synthase, EC 2.3.1.-
   [FA0705] CoA 16:2(7Z,10Z) [(7Z,10Z)-Hexadecadienoyl-CoA] [chloroplastMembrane] + [GL0201] DG(18:2(9Z,12Z)/16:3(7Z,10Z,13Z)), prokaryotic [chloroplastMembrane] + 0.459252 prot_G00340 [chloroplast] → CoA [chloroplast] + [GL0301] TG(16:2(7Z,10Z)_16:3(7Z,10Z,13Z)_18:2(9Z,12Z)) [plastoglobuli]
   Genes: ATSus_1_1G49760

168. phytyl ester synthase, EC 2.3.1.-
   [FA0705] CoA 16:2(7Z,10Z) [(7Z,10Z)-Hexadecadienoyl-CoA] [chloroplastMembrane] + [GL0201] DG(18:2(9Z,12Z)/16:3(7Z,10Z,13Z)), prokaryotic [chloroplastMembrane] + 0.462339 prot_G00738 [chloroplast] → CoA [chloroplast] + [GL0301] TG(16:2(7Z,10Z)_16:3(7Z,10Z,13Z)_18:2(9Z,12Z)) [plastoglobuli]
   Genes: ATSus_1_3G35930

169. phytyl ester synthase, EC 2.3.1.-
   [FA0705] CoA 16:2(7Z,10Z) [(7Z,10Z)-Hexadecadienoyl-CoA] [chloroplastMembrane] + [GL0201] DG(18:3(9Z,12Z,15Z)/16:2(7Z,10Z)), prokaryotic [chloroplastMembrane] + 0.459252 prot_G00340 [chloroplast] → CoA [chloroplast] + [GL0301] TG(16:2(7Z,10Z)_16:2(7Z,10Z)_18:3(9Z,12Z,15Z)) [plastoglobuli]
   Genes: ATSus_1_1G49760

170. phytyl ester synthase, EC 2.3.1.-
   [FA0705] CoA 16:2(7Z,10Z) [(7Z,10Z)-Hexadecadienoyl-CoA] [chloroplastMembrane] + [GL0201] DG(18:3(9Z,12Z,15Z)/16:2(7Z,10Z)), prokaryotic [chloroplastMembrane] + 0.462339 prot_G00738 [chloroplast] → CoA [chloroplast] + [GL0301] TG(16:2(7Z,10Z)_16:2(7Z,10Z)_18:3(9Z,12Z,15Z)) [plastoglobuli]
   Genes: ATSus_1_3G35930

171. phytyl ester synthase, EC 2.3.1.-
   [FA0705] CoA 16:2(7Z,10Z) [(7Z,10Z)-Hexadecadienoyl-CoA] [chloroplastMembrane] + [GL0201] DG(18:3(9Z,12Z,15Z)/16:3(7Z,10Z,13Z)), prokaryotic [chloroplastMembrane] + 0.459252 prot_G00340 [chloroplast] → CoA [chloroplast] + [GL0301] TG(16:2(7Z,10Z)_16:3(7Z,10Z,13Z)_18:3(9Z,12Z,15Z)) [plastoglobuli]
   Genes: ATSus_1_1G49760

172. phytyl ester synthase, EC 2.3.1.-
   [FA0705] CoA 16:2(7Z,10Z) [(7Z,10Z)-Hexadecadienoyl-CoA] [chloroplastMembrane] + [GL0201] DG(18:3(9Z,12Z,15Z)/16:3(7Z,10Z,13Z)), prokaryotic [chloroplastMembrane] + 0.462339 prot_G00738 [chloroplast] → CoA [chloroplast] + [GL0301] TG(16:2(7Z,10Z)_16:3(7Z,10Z,13Z)_18:3(9Z,12Z,15Z)) [plastoglobuli]
   Genes: ATSus_1_3G35930

173. phytyl ester synthase, EC 2.3.1.-
   [FA0705] CoA 16:2(7Z,10Z) [(7Z,10Z)-Hexadecadienoyl-CoA] [chloroplastMembrane] + [GL0201] DG(18:1(9Z)_18:2(9Z,12Z)) [chloroplastMembrane] + 0.459252 prot_G00340 [chloroplast] → CoA [chloroplast] + [GL0301] TG(16:2(7Z,10Z)_18:1(9Z)_18:2(9Z,12Z)) [plastoglobuli]
   Genes: ATSus_1_1G49760

174. phytyl ester synthase, EC 2.3.1.-
   [FA0705] CoA 16:2(7Z,10Z) [(7Z,10Z)-Hexadecadienoyl-CoA] [chloroplastMembrane] + [GL0201] DG(18:1(9Z)_18:2(9Z,12Z)) [chloroplastMembrane] + 0.462339 prot_G00738 [chloroplast] → CoA [chloroplast] + [GL0301] TG(16:2(7Z,10Z)_18:1(9Z)_18:2(9Z,12Z)) [plastoglobuli]
   Genes: ATSus_1_3G35930

175. phytyl ester synthase, EC 2.3.1.-
   [FA0705] CoA 16:2(7Z,10Z) [(7Z,10Z)-Hexadecadienoyl-CoA] [chloroplastMembrane] + [GL0201] DG(18:2(9Z,12Z)/18:2(9Z,12Z)) [chloroplastMembrane] + 0.459252 prot_G00340 [chloroplast] → CoA [chloroplast] + [GL0301] TG(16:2(7Z,10Z)_18:2(9Z,12Z)_18:2(9Z,12Z)) [plastoglobuli]
   Genes: ATSus_1_1G49760

176. phytyl ester synthase, EC 2.3.1.-
   [FA0705] CoA 16:2(7Z,10Z) [(7Z,10Z)-Hexadecadienoyl-CoA] [chloroplastMembrane] + [GL0201] DG(18:2(9Z,12Z)/18:2(9Z,12Z)) [chloroplastMembrane] + 0.462339 prot_G00738 [chloroplast] → CoA [chloroplast] + [GL0301] TG(16:2(7Z,10Z)_18:2(9Z,12Z)_18:2(9Z,12Z)) [plastoglobuli]
   Genes: ATSus_1_3G35930

177. phytyl ester synthase, EC 2.3.1.-
   [FA0705] CoA 16:2(7Z,10Z) [(7Z,10Z)-Hexadecadienoyl-CoA] [chloroplastMembrane] + [GL0201] DG(18:2(9Z,12Z)_18:3(9Z,12Z,15Z)) [chloroplastMembrane] + 0.459252 prot_G00340 [chloroplast] → CoA [chloroplast] + [GL0301] TG(16:2(7Z,10Z)_18:2(9Z,12Z)_18:3(9Z,12Z,15Z)) [plastoglobuli]
   Genes: ATSus_1_1G49760

178. phytyl ester synthase, EC 2.3.1.-
   [FA0705] CoA 16:2(7Z,10Z) [(7Z,10Z)-Hexadecadienoyl-CoA] [chloroplastMembrane] + [GL0201] DG(18:2(9Z,12Z)_18:3(9Z,12Z,15Z)) [chloroplastMembrane] + 0.462339 prot_G00738 [chloroplast] → CoA [chloroplast] + [GL0301] TG(16:2(7Z,10Z)_18:2(9Z,12Z)_18:3(9Z,12Z,15Z)) [plastoglobuli]
   Genes: ATSus_1_3G35930

179. phytyl ester synthase, EC 2.3.1.-
   [FA0705] CoA 16:3(7Z,10Z,13Z) [(7Z,10Z,13Z)-Hexadecatrienoyl-CoA] [chloroplastMembrane] + [GL0201] DG(16:1(7Z)_16:0) [chloroplastMembrane] + 0.459252 prot_G00340 [chloroplast] → CoA [chloroplast] + [GL0301] TG(16:1(7Z)/16:0/16:3(7Z,10Z,13Z)) [plastoglobuli]
   Genes: ATSus_1_1G49760

180. phytyl ester synthase, EC 2.3.1.-
   [FA0705] CoA 16:3(7Z,10Z,13Z) [(7Z,10Z,13Z)-Hexadecatrienoyl-CoA] [chloroplastMembrane] + [GL0201] DG(16:1(7Z)_16:0) [chloroplastMembrane] + 0.462339 prot_G00738 [chloroplast] → CoA [chloroplast] + [GL0301] TG(16:1(7Z)/16:0/16:3(7Z,10Z,13Z)) [plastoglobuli]
   Genes: ATSus_1_3G35930

181. phytyl ester synthase, EC 2.3.1.-
   [FA0706] 16:0-acp [Hexadecanoyl-[acyl-carrier-protein]] [chloroplast] + [GL0201] DG(16:2(7Z,10Z)/16:2(7Z,10Z)) [chloroplastMembrane] + 0.459252 prot_G00340 [chloroplast] → holo-[acyl-carrier-protein] [chloroplast] + [GL0301] TG(16:2(7Z,10Z)/16:2(7Z,10Z)/16:0) [plastoglobuli]
   Genes: ATSus_1_1G49760

182. phytyl ester synthase, EC 2.3.1.-
   [FA0706] 16:0-acp [Hexadecanoyl-[acyl-carrier-protein]] [chloroplast] + [GL0201] DG(16:2(7Z,10Z)/16:2(7Z,10Z)) [chloroplastMembrane] + 0.462339 prot_G00738 [chloroplast] → holo-[acyl-carrier-protein] [chloroplast] + [GL0301] TG(16:2(7Z,10Z)/16:2(7Z,10Z)/16:0) [plastoglobuli]
   Genes: ATSus_1_3G35930

183. phytyl ester synthase, EC 2.3.1.-
   [FA0705] CoA 16:3(7Z,10Z,13Z) [(7Z,10Z,13Z)-Hexadecatrienoyl-CoA] [chloroplastMembrane] + [GL0201] DG(16:1(7Z)/16:1(7Z)) [chloroplastMembrane] + 0.459252 prot_G00340 [chloroplast] → CoA [chloroplast] + [GL0301] TG(16:1(7Z)/16:1(7Z)/16:3(7Z,10Z,13Z)) [plastoglobuli]
   Genes: ATSus_1_1G49760

184. phytyl ester synthase, EC 2.3.1.-
   [FA0705] CoA 16:3(7Z,10Z,13Z) [(7Z,10Z,13Z)-Hexadecatrienoyl-CoA] [chloroplastMembrane] + [GL0201] DG(16:1(7Z)/16:1(7Z)) [chloroplastMembrane] + 0.462339 prot_G00738 [chloroplast] → CoA [chloroplast] + [GL0301] TG(16:1(7Z)/16:1(7Z)/16:3(7Z,10Z,13Z)) [plastoglobuli]
   Genes: ATSus_1_3G35930

185. phytyl ester synthase, EC 2.3.1.-
   [FA0705] CoA 16:3(7Z,10Z,13Z) [(7Z,10Z,13Z)-Hexadecatrienoyl-CoA] [chloroplastMembrane] + [GL0201] DG(16:1(7Z)_16:2(7Z,10Z)) [chloroplastMembrane] + 0.459252 prot_G00340 [chloroplast] → CoA [chloroplast] + [GL0301] TG(16:1(7Z)_16:2(7Z,10Z)_16:3(7Z,10Z,13Z)) [plastoglobuli]
   Genes: ATSus_1_1G49760

186. phytyl ester synthase, EC 2.3.1.-
   [FA0705] CoA 16:3(7Z,10Z,13Z) [(7Z,10Z,13Z)-Hexadecatrienoyl-CoA] [chloroplastMembrane] + [GL0201] DG(16:1(7Z)_16:2(7Z,10Z)) [chloroplastMembrane] + 0.462339 prot_G00738 [chloroplast] → CoA [chloroplast] + [GL0301] TG(16:1(7Z)_16:2(7Z,10Z)_16:3(7Z,10Z,13Z)) [plastoglobuli]
   Genes: ATSus_1_3G35930

187. phytyl ester synthase, EC 2.3.1.-
   [FA0705] CoA 16:3(7Z,10Z,13Z) [(7Z,10Z,13Z)-Hexadecatrienoyl-CoA] [chloroplastMembrane] + [GL0201] DG(16:2(7Z,10Z)/16:2(7Z,10Z)) [chloroplastMembrane] + 0.459252 prot_G00340 [chloroplast] → CoA [chloroplast] + [GL0301] TG(16:2(7Z,10Z)_16:2(7Z,10Z)_16:3(7Z,10Z,13Z)) [plastoglobuli]
   Genes: ATSus_1_1G49760

188. phytyl ester synthase, EC 2.3.1.-
   [FA0705] CoA 16:3(7Z,10Z,13Z) [(7Z,10Z,13Z)-Hexadecatrienoyl-CoA] [chloroplastMembrane] + [GL0201] DG(16:2(7Z,10Z)/16:2(7Z,10Z)) [chloroplastMembrane] + 0.462339 prot_G00738 [chloroplast] → CoA [chloroplast] + [GL0301] TG(16:2(7Z,10Z)_16:2(7Z,10Z)_16:3(7Z,10Z,13Z)) [plastoglobuli]
   Genes: ATSus_1_3G35930

189. phytyl ester synthase, EC 2.3.1.-
   [FA0705] CoA 16:3(7Z,10Z,13Z) [(7Z,10Z,13Z)-Hexadecatrienoyl-CoA] [chloroplastMembrane] + [GL0201] DG(18:1(9Z)/16:0), prokaryotic [chloroplastMembrane] + 0.459252 prot_G00340 [chloroplast] → CoA [chloroplast] + [GL0301] TG(18:1(9Z)/16:0/16:3(7Z,10Z,13Z)) [plastoglobuli]
   Genes: ATSus_1_1G49760

190. phytyl ester synthase, EC 2.3.1.-
   [FA0705] CoA 16:3(7Z,10Z,13Z) [(7Z,10Z,13Z)-Hexadecatrienoyl-CoA] [chloroplastMembrane] + [GL0201] DG(18:1(9Z)/16:0), prokaryotic [chloroplastMembrane] + 0.462339 prot_G00738 [chloroplast] → CoA [chloroplast] + [GL0301] TG(18:1(9Z)/16:0/16:3(7Z,10Z,13Z)) [plastoglobuli]
   Genes: ATSus_1_3G35930

191. phytyl ester synthase, EC 2.3.1.-
   [FA0705] CoA 16:3(7Z,10Z,13Z) [(7Z,10Z,13Z)-Hexadecatrienoyl-CoA] [chloroplastMembrane] + [GL0201] DG(18:1(9Z)/16:1(7Z)), prokaryotic [chloroplastMembrane] + 0.459252 prot_G00340 [chloroplast] → CoA [chloroplast] + [GL0301] TG(18:1(9Z)/16:1(7Z)/16:3(7Z,10Z,13Z)) [plastoglobuli]
   Genes: ATSus_1_1G49760

192. phytyl ester synthase, EC 2.3.1.-
   [FA0705] CoA 16:3(7Z,10Z,13Z) [(7Z,10Z,13Z)-Hexadecatrienoyl-CoA] [chloroplastMembrane] + [GL0201] DG(18:1(9Z)/16:1(7Z)), prokaryotic [chloroplastMembrane] + 0.462339 prot_G00738 [chloroplast] → CoA [chloroplast] + [GL0301] TG(18:1(9Z)/16:1(7Z)/16:3(7Z,10Z,13Z)) [plastoglobuli]
   Genes: ATSus_1_3G35930

193. phytyl ester synthase, EC 2.3.1.-
   [FA0705] CoA 16:3(7Z,10Z,13Z) [(7Z,10Z,13Z)-Hexadecatrienoyl-CoA] [chloroplastMembrane] + [GL0201] DG(16:0/18:3(9Z,12Z,15Z)), eukaryotic [chloroplastMembrane] + 0.459252 prot_G00340 [chloroplast] → CoA [chloroplast] + [GL0301] TG(16:0_16:3(7Z,10Z,13Z)_18:3(9Z,12Z,15Z)) [plastoglobuli]
   Genes: ATSus_1_1G49760

194. phytyl ester synthase, EC 2.3.1.-
   [FA0705] CoA 16:3(7Z,10Z,13Z) [(7Z,10Z,13Z)-Hexadecatrienoyl-CoA] [chloroplastMembrane] + [GL0201] DG(16:0/18:3(9Z,12Z,15Z)), eukaryotic [chloroplastMembrane] + 0.462339 prot_G00738 [chloroplast] → CoA [chloroplast] + [GL0301] TG(16:0_16:3(7Z,10Z,13Z)_18:3(9Z,12Z,15Z)) [plastoglobuli]
   Genes: ATSus_1_3G35930

195. phytyl ester synthase, EC 2.3.1.-
   [FA0705] CoA 16:3(7Z,10Z,13Z) [(7Z,10Z,13Z)-Hexadecatrienoyl-CoA] [chloroplastMembrane] + [GL0201] DG(18:1(9Z)/16:2(7Z,10Z)), prokaryotic [chloroplastMembrane] + 0.459252 prot_G00340 [chloroplast] → CoA [chloroplast] + [GL0301] TG(16:2(7Z,10Z)_16:3(7Z,10Z,13Z)_18:1(9Z)) [plastoglobuli]
   Genes: ATSus_1_1G49760

196. phytyl ester synthase, EC 2.3.1.-
   [FA0705] CoA 16:3(7Z,10Z,13Z) [(7Z,10Z,13Z)-Hexadecatrienoyl-CoA] [chloroplastMembrane] + [GL0201] DG(18:1(9Z)/16:2(7Z,10Z)), prokaryotic [chloroplastMembrane] + 0.462339 prot_G00738 [chloroplast] → CoA [chloroplast] + [GL0301] TG(16:2(7Z,10Z)_16:3(7Z,10Z,13Z)_18:1(9Z)) [plastoglobuli]
   Genes: ATSus_1_3G35930

197. phytyl ester synthase, EC 2.3.1.-
   [FA0705] CoA 16:3(7Z,10Z,13Z) [(7Z,10Z,13Z)-Hexadecatrienoyl-CoA] [chloroplastMembrane] + [GL0201] DG(18:2(9Z,12Z)/16:1(7Z)), prokaryotic [chloroplastMembrane] + 0.459252 prot_G00340 [chloroplast] → CoA [chloroplast] + [GL0301] TG(16:1(7Z)_16:3(7Z,10Z,13Z)_18:2(9Z,12Z)) [plastoglobuli]
   Genes: ATSus_1_1G49760

198. phytyl ester synthase, EC 2.3.1.-
   [FA0705] CoA 16:3(7Z,10Z,13Z) [(7Z,10Z,13Z)-Hexadecatrienoyl-CoA] [chloroplastMembrane] + [GL0201] DG(18:2(9Z,12Z)/16:1(7Z)), prokaryotic [chloroplastMembrane] + 0.462339 prot_G00738 [chloroplast] → CoA [chloroplast] + [GL0301] TG(16:1(7Z)_16:3(7Z,10Z,13Z)_18:2(9Z,12Z)) [plastoglobuli]
   Genes: ATSus_1_3G35930

199. phytyl ester synthase, EC 2.3.1.-
   [FA0705] CoA 16:3(7Z,10Z,13Z) [(7Z,10Z,13Z)-Hexadecatrienoyl-CoA] [chloroplastMembrane] + [GL0201] DG(18:2(9Z,12Z)/16:2(7Z,10Z)), prokaryotic [chloroplastMembrane] + 0.459252 prot_G00340 [chloroplast] → CoA [chloroplast] + [GL0301] TG(16:2(7Z,10Z)_16:3(7Z,10Z,13Z)_18:2(9Z,12Z)) [plastoglobuli]
   Genes: ATSus_1_1G49760

200. phytyl ester synthase, EC 2.3.1.-
   [FA0705] CoA 16:3(7Z,10Z,13Z) [(7Z,10Z,13Z)-Hexadecatrienoyl-CoA] [chloroplastMembrane] + [GL0201] DG(18:2(9Z,12Z)/16:2(7Z,10Z)), prokaryotic [chloroplastMembrane] + 0.462339 prot_G00738 [chloroplast] → CoA [chloroplast] + [GL0301] TG(16:2(7Z,10Z)_16:3(7Z,10Z,13Z)_18:2(9Z,12Z)) [plastoglobuli]
   Genes: ATSus_1_3G35930

201. phytyl ester synthase, EC 2.3.1.-
   [FA0705] CoA 16:3(7Z,10Z,13Z) [(7Z,10Z,13Z)-Hexadecatrienoyl-CoA] [chloroplastMembrane] + [GL0201] DG(18:2(9Z,12Z)/16:3(7Z,10Z,13Z)), prokaryotic [chloroplastMembrane] + 0.459252 prot_G00340 [chloroplast] → CoA [chloroplast] + [GL0301] TG(18:2(9Z,12Z)/16:3(7Z,10Z,13Z)/16:3(7Z,10Z,13Z)) [plastoglobuli]
   Genes: ATSus_1_1G49760

202. phytyl ester synthase, EC 2.3.1.-
   [FA0705] CoA 16:3(7Z,10Z,13Z) [(7Z,10Z,13Z)-Hexadecatrienoyl-CoA] [chloroplastMembrane] + [GL0201] DG(18:2(9Z,12Z)/16:3(7Z,10Z,13Z)), prokaryotic [chloroplastMembrane] + 0.462339 prot_G00738 [chloroplast] → CoA [chloroplast] + [GL0301] TG(18:2(9Z,12Z)/16:3(7Z,10Z,13Z)/16:3(7Z,10Z,13Z)) [plastoglobuli]
   Genes: ATSus_1_3G35930

203. phytyl ester synthase, EC 2.3.1.-
   [FA0705] CoA 16:3(7Z,10Z,13Z) [(7Z,10Z,13Z)-Hexadecatrienoyl-CoA] [chloroplastMembrane] + [GL0201] DG(18:3(9Z,12Z,15Z)/16:2(7Z,10Z)), prokaryotic [chloroplastMembrane] + 0.459252 prot_G00340 [chloroplast] → CoA [chloroplast] + [GL0301] TG(16:2(7Z,10Z)_16:3(7Z,10Z,13Z)_18:3(9Z,12Z,15Z)) [plastoglobuli]
   Genes: ATSus_1_1G49760

204. phytyl ester synthase, EC 2.3.1.-
   [FA0705] CoA 16:3(7Z,10Z,13Z) [(7Z,10Z,13Z)-Hexadecatrienoyl-CoA] [chloroplastMembrane] + [GL0201] DG(18:3(9Z,12Z,15Z)/16:2(7Z,10Z)), prokaryotic [chloroplastMembrane] + 0.462339 prot_G00738 [chloroplast] → CoA [chloroplast] + [GL0301] TG(16:2(7Z,10Z)_16:3(7Z,10Z,13Z)_18:3(9Z,12Z,15Z)) [plastoglobuli]
   Genes: ATSus_1_3G35930

205. phytyl ester synthase, EC 2.3.1.-
   [FA0705] CoA 16:3(7Z,10Z,13Z) [(7Z,10Z,13Z)-Hexadecatrienoyl-CoA] [chloroplastMembrane] + [GL0201] DG(18:3(9Z,12Z,15Z)/16:3(7Z,10Z,13Z)), prokaryotic [chloroplastMembrane] + 0.459252 prot_G00340 [chloroplast] → CoA [chloroplast] + [GL0301] TG(18:3(9Z,12Z,15Z)/16:3(7Z,10Z,13Z)/16:3(7Z,10Z,13Z)) [plastoglobuli]
   Genes: ATSus_1_1G49760

206. phytyl ester synthase, EC 2.3.1.-
   [FA0705] CoA 16:3(7Z,10Z,13Z) [(7Z,10Z,13Z)-Hexadecatrienoyl-CoA] [chloroplastMembrane] + [GL0201] DG(18:3(9Z,12Z,15Z)/16:3(7Z,10Z,13Z)), prokaryotic [chloroplastMembrane] + 0.462339 prot_G00738 [chloroplast] → CoA [chloroplast] + [GL0301] TG(18:3(9Z,12Z,15Z)/16:3(7Z,10Z,13Z)/16:3(7Z,10Z,13Z)) [plastoglobuli]
   Genes: ATSus_1_3G35930